A KEGG organism pathway
Organism: Neisseria meningitidis M01-240149 (serogroup B) (Prokaryotes > Bacteria > Betaproteobacteria > Neisseria)
Derived from the reference map by orthology, which does not show that the pathway is active here.

[Genes]
rpoB (NMBM01240149_1954): DNA-directed RNA polymerase, beta subunit [K03043; EC 2.7.7.6]
rpoC (NMBM01240149_1953): DNA-directed RNA polymerase, beta' subunit [K03046; EC 2.7.7.6]
rpoA (NMBM01240149_1917): DNA-directed RNA polymerase, alpha subunit [K03040; EC 2.7.7.6]
rpoZ (NMBM01240149_0524): DNA-directed RNA polymerase, omega subunit [K03060; EC 2.7.7.6]

Name of this pathway: RNA polymerase - Neisseria meningitidis M01-240149 (serogroup B)
KEGG pathway nmm03020
Class: Genetic Information Processing > Transcription
